Butanoate metabolism in Streptococcus pyogenes M1 GAS SF370
Subsystem of EMBL GEMs Streptococcus pyogenes M1 GAS SF370, a genome-scale metabolic model of Streptococcus pyogenes M1 GAS SF370. It holds 3 reactions and 2 genes.
The model file names no subsystems; reactions are grouped by the subsystem or pathway that their identifiers have in BiGG, VMH, KEGG or MetaCyc, so a group may be only a fragment of its pathway.

- ATP + Butyrate (n-C4:0) => ADP + Butanoyl phosphate in the cytosol. Butyrate kinase (EC 2.7.2.7), no gene assigned.
- Butanoyl-CoA + Phosphate <=> CoA + Butanoyl phosphate in the cytosol. Phosphate butyryltransferase (EC 2.3.1.19), encoded by NP_269282.1.
- CO2 + H2O <=> H+ + Bicarbonate in the cytosol. HCO3 equilibration reaction (EC 4.2.1.1), encoded by NP_268596.1 (can also be spontaneous).